One subsystem of TanL1_transposed_filled_constrained (YahyaFarooqi/AntiGEM), a genome-scale metabolic model of Bacillus subtilis subsp. subtilis str. 168: 7 reactions and 9 genes.
The model file names no subsystems; reactions are grouped by the subsystem or pathway that their identifiers have in BiGG, VMH, KEGG or MetaCyc, so a group may be only a fragment of its pathway.

1. B-ketoacyl synthetase (Iso-C14:0), EC 2.3.1.41
   14 H+ + Isobutyryl-CoA + 5 Malonyl CoA + 10 NADPH -> 5 CO2 + 6 CoA + Fatty acid (Iso-C14:0) + 4 H2O + 10 NADP+  (cytosol)
   Genes: (fabD [BSU15900] and fabF [BSU11340] and fabG [BSU15910] and fabHA [BSU11330] and fabI [BSU11720] and ycsD [BSU04030]) or (fabD [BSU15900] and fabF [BSU11340] and fabG [BSU15910] and fabHB [BSU10170] and fabL [BSU08650] and fabZ [BSU36370])

2. B-ketoacyl synthetase (octadecanoate), EC 2.3.1.41
   Acetyl-CoA + 23 H+ + 8 Malonyl CoA + 16 NADPH -> 8 CO2 + 9 CoA + 7 H2O + 16 NADP+ + Octadecanoate (n-C18:0)  (cytosol)
   Genes: (fabD [BSU15900] and fabF [BSU11340] and fabG [BSU15910] and fabHA [BSU11330] and fabI [BSU11720] and ycsD [BSU04030]) or (fabD [BSU15900] and fabF [BSU11340] and fabG [BSU15910] and fabHB [BSU10170] and fabL [BSU08650] and fabZ [BSU36370])

3. B-ketoacyl synthetase (Iso-C15:0), EC 2.3.1.41
   14 H+ + Isovaleryl-CoA + 5 Malonyl CoA + 10 NADPH -> 5 CO2 + 6 CoA + Fatty acid (Iso-C15:0) + 4 H2O + 10 NADP+  (cytosol)
   Genes: (fabD [BSU15900] and fabF [BSU11340] and fabG [BSU15910] and fabHB [BSU10170] and fabL [BSU08650] and fabZ [BSU36370]) or (fabD [BSU15900] and fabF [BSU11340] and fabG [BSU15910] and fabHA [BSU11330] and fabI [BSU11720] and ycsD [BSU04030])

4. B-ketoacyl synthetase (Anteiso-C15:0), EC 2.3.1.41
   2-Methylbutanoyl-CoA + 14 H+ + 5 Malonyl CoA + 10 NADPH -> 5 CO2 + 6 CoA + Fatty acid (Anteiso-C15:0) + 4 H2O + 10 NADP+  (cytosol)
   Genes: (fabD [BSU15900] and fabF [BSU11340] and fabG [BSU15910] and fabHA [BSU11330] and fabI [BSU11720] and ycsD [BSU04030]) or (fabD [BSU15900] and fabF [BSU11340] and fabG [BSU15910] and fabHB [BSU10170] and fabL [BSU08650] and fabZ [BSU36370])

5. B-ketoacyl synthetase (Iso-C16:0), EC 2.3.1.41
   17 H+ + Isobutyryl-CoA + 6 Malonyl CoA + 12 NADPH -> 6 CO2 + 7 CoA + Fatty acid (iso-C16:0) + 5 H2O + 12 NADP+  (cytosol)
   Genes: (fabD [BSU15900] and fabF [BSU11340] and fabG [BSU15910] and fabHA [BSU11330] and fabI [BSU11720] and ycsD [BSU04030]) or (fabD [BSU15900] and fabF [BSU11340] and fabG [BSU15910] and fabHB [BSU10170] and fabL [BSU08650] and fabZ [BSU36370])

6. B-ketoacyl synthetase (Iso-C17:0), EC 2.3.1.41
   17 H+ + Isovaleryl-CoA + 6 Malonyl CoA + 12 NADPH -> 6 CO2 + 7 CoA + Fatty acid (Iso-C17:0) + 5 H2O + 12 NADP+  (cytosol)
   Genes: (fabD [BSU15900] and fabF [BSU11340] and fabG [BSU15910] and fabHA [BSU11330] and fabI [BSU11720] and ycsD [BSU04030]) or (fabD [BSU15900] and fabF [BSU11340] and fabG [BSU15910] and fabHB [BSU10170] and fabL [BSU08650] and fabZ [BSU36370])

7. B-ketoacyl synthetase (Anteiso-C17:0), EC 2.3.1.41
   2-Methylbutanoyl-CoA + 17 H+ + 6 Malonyl CoA + 12 NADPH -> 6 CO2 + 7 CoA + Fatty acid (Anteiso-C17:0) + 5 H2O + 12 NADP+  (cytosol)
   Genes: (fabD [BSU15900] and fabF [BSU11340] and fabG [BSU15910] and fabI [BSU11720] and ycsD [BSU04030]) or (fabD [BSU15900] and fabF [BSU11340] and fabG [BSU15910] and fabHB [BSU10170] and fabL [BSU08650] and fabZ [BSU36370])

Subsystem: Fatty acid synthesis